Organism: Homo sapiens

## Associated metabolites
PA(20:4(5E,8Z,12Z,14Z)-OH(11R)/18:4(6Z,9Z,12Z,15Z)); PA(20:4(5E,8Z,12Z,14Z)-OH(11R)/19:0); PA(20:4(5E,8Z,12Z,14Z)-OH(11R)/19:2(10Z,13Z)); PA(20:4(5E,8Z,12Z,14Z)-OH(11R)/20:0); PA(20:4(5E,8Z,12Z,14Z)-OH(11R)/20:1(11Z)); PA(20:4(5E,8Z,12Z,14Z)-OH(11R)/20:2(11Z,14Z)); PA(20:4(5E,8Z,12Z,14Z)-OH(11R)/20:3(5Z,8Z,11Z)); PA(20:4(5E,8Z,12Z,14Z)-OH(11R)/20:3(8Z,11Z,14Z)); PA(20:4(5E,8Z,12Z,14Z)-OH(11R)/20:4(5Z,8Z,11Z,14Z)); PA(20:4(5E,8Z,12Z,14Z)-OH(11R)/20:4(8Z,11Z,14Z,17Z)); PA(20:4(5E,8Z,12Z,14Z)-OH(11R)/20:5(5Z,8Z,11Z,14Z,17Z)); PA(20:4(5E,8Z,12Z,14Z)-OH(11R)/21:0); PA(20:4(5E,8Z,12Z,14Z)-OH(11R)/22:0); PA(20:4(5E,8Z,12Z,14Z)-OH(11R)/22:1(13Z)); PA(20:4(5E,8Z,12Z,14Z)-OH(11R)/22:2(13Z,16Z)); PA(20:4(5E,8Z,12Z,14Z)-OH(11R)/22:4(7Z,10Z,13Z,16Z)); PA(20:4(5E,8Z,12Z,14Z)-OH(11R)/22:5(4Z,7Z,10Z,13Z,16Z)); PA(20:4(5E,8Z,12Z,14Z)-OH(11R)/22:5(7Z,10Z,13Z,16Z,19Z)); PA(20:4(5E,8Z,12Z,14Z)-OH(11R)/22:6(4Z,7Z,10Z,13Z,16Z,19Z)); PA(20:4(5E,8Z,12Z,14Z)-OH(11R)/24:0); PA(20:4(5E,8Z,12Z,14Z)-OH(11R)/24:1(15Z)); PA(20:4(5E,8Z,12Z,14Z)-OH(11R)/2:0); PA(20:4(5E,8Z,12Z,14Z)-OH(11R)/8:0); PA(20:4(5E,8Z,12Z,14Z)-OH(11R)/a-13:0); PA(20:4(5E,8Z,12Z,14Z)-OH(11R)/a-15:0); PA(20:4(5E,8Z,12Z,14Z)-OH(11R)/a-17:0); PA(20:4(5E,8Z,12Z,14Z)-OH(11R)/a-21:0); PA(20:4(5E,8Z,12Z,14Z)-OH(11R)/a-25:0); PA(20:4(5E,8Z,12Z,14Z)-OH(11R)/i-12:0); PA(20:4(5E,8Z,12Z,14Z)-OH(11R)/i-13:0); PA(20:4(5E,8Z,12Z,14Z)-OH(11R)/i-14:0); PA(20:4(5E,8Z,12Z,14Z)-OH(11R)/i-15:0); PA(20:4(5E,8Z,12Z,14Z)-OH(11R)/i-16:0); PA(20:4(5E,8Z,12Z,14Z)-OH(11R)/i-17:0); PA(20:4(5E,8Z,12Z,14Z)-OH(11R)/i-18:0); PA(20:4(5E,8Z,12Z,14Z)-OH(11R)/i-19:0); PA(20:4(5E,8Z,12Z,14Z)-OH(11R)/i-20:0); PA(20:4(5E,8Z,12Z,14Z)-OH(11R)/i-21:0); PA(20:4(5E,8Z,12Z,14Z)-OH(11R)/i-22:0); PA(20:4(5E,8Z,12Z,14Z)-OH(11R)/i-24:0); PA(20:4(5E,8Z,12Z,14Z)-OH(11R)/P-16:0); PA(20:4(5Z,7E,11Z,14Z)-OH(9)/10:0); PA(20:4(5Z,7E,11Z,14Z)-OH(9)/12:0); PA(20:4(5Z,7E,11Z,14Z)-OH(9)/13:0); PA(20:4(5Z,7E,11Z,14Z)-OH(9)/14:0); PA(20:4(5Z,7E,11Z,14Z)-OH(9)/14:1(9Z)); PA(20:4(5Z,7E,11Z,14Z)-OH(9)/15:0); PA(20:4(5Z,7E,11Z,14Z)-OH(9)/16:0); PA(20:4(5Z,7E,11Z,14Z)-OH(9)/16:1(9Z)); PA(20:4(5Z,7E,11Z,14Z)-OH(9)/17:0); PA(20:4(5Z,7E,11Z,14Z)-OH(9)/18:0); PA(20:4(5Z,7E,11Z,14Z)-OH(9)/18:1(11Z)); PA(20:4(5Z,7E,11Z,14Z)-OH(9)/18:1(9Z)); PA(20:4(5Z,7E,11Z,14Z)-OH(9)/18:2(9Z,11Z)); PA(20:4(5Z,7E,11Z,14Z)-OH(9)/18:2(9Z,12Z)); PA(20:4(5Z,7E,11Z,14Z)-OH(9)/18:3(6Z,9Z,12Z)); PA(20:4(5Z,7E,11Z,14Z)-OH(9)/18:3(9Z,12Z,15Z)); PA(20:4(5Z,7E,11Z,14Z)-OH(9)/18:4(6Z,9Z,12Z,15Z)); PA(20:4(5Z,7E,11Z,14Z)-OH(9)/19:0); PA(20:4(5Z,7E,11Z,14Z)-OH(9)/19:2(10Z,13Z)); PA(20:4(5Z,7E,11Z,14Z)-OH(9)/20:0); PA(20:4(5Z,7E,11Z,14Z)-OH(9)/20:1(11Z)); PA(20:4(5Z,7E,11Z,14Z)-OH(9)/20:2(11Z,14Z)); PA(20:4(5Z,7E,11Z,14Z)-OH(9)/20:3(5Z,8Z,11Z)); PA(20:4(5Z,7E,11Z,14Z)-OH(9)/20:3(8Z,11Z,14Z)); PA(20:4(5Z,7E,11Z,14Z)-OH(9)/20:4(5Z,8Z,11Z,14Z)); PA(20:4(5Z,7E,11Z,14Z)-OH(9)/20:4(8Z,11Z,14Z,17Z)); PA(20:4(5Z,7E,11Z,14Z)-OH(9)/20:5(5Z,8Z,11Z,14Z,17Z)); PA(20:4(5Z,7E,11Z,14Z)-OH(9)/21:0); PA(20:4(5Z,7E,11Z,14Z)-OH(9)/22:0); PA(20:4(5Z,7E,11Z,14Z)-OH(9)/22:1(13Z)); PA(20:4(5Z,7E,11Z,14Z)-OH(9)/22:2(13Z,16Z)); PA(20:4(5Z,7E,11Z,14Z)-OH(9)/22:4(7Z,10Z,13Z,16Z)); PA(20:4(5Z,7E,11Z,14Z)-OH(9)/22:5(4Z,7Z,10Z,13Z,16Z)); PA(20:4(5Z,7E,11Z,14Z)-OH(9)/22:5(7Z,10Z,13Z,16Z,19Z)); PA(20:4(5Z,7E,11Z,14Z)-OH(9)/22:6(4Z,7Z,10Z,13Z,16Z,19Z)); PA(20:4(5Z,7E,11Z,14Z)-OH(9)/24:0); PA(20:4(5Z,7E,11Z,14Z)-OH(9)/24:1(15Z)); PA(20:4(5Z,7E,11Z,14Z)-OH(9)/2:0); PA(20:4(5Z,7E,11Z,14Z)-OH(9)/8:0); PA(20:4(5Z,7E,11Z,14Z)-OH(9)/a-13:0); PA(20:4(5Z,7E,11Z,14Z)-OH(9)/a-15:0); PA(20:4(5Z,7E,11Z,14Z)-OH(9)/a-17:0); PA(20:4(5Z,7E,11Z,14Z)-OH(9)/a-21:0); PA(20:4(5Z,7E,11Z,14Z)-OH(9)/a-25:0); PA(20:4(5Z,7E,11Z,14Z)-OH(9)/i-12:0); PA(20:4(5Z,7E,11Z,14Z)-OH(9)/i-13:0); PA(20:4(5Z,7E,11Z,14Z)-OH(9)/i-14:0); PA(20:4(5Z,7E,11Z,14Z)-OH(9)/i-15:0); PA(20:4(5Z,7E,11Z,14Z)-OH(9)/i-16:0); PA(20:4(5Z,7E,11Z,14Z)-OH(9)/i-17:0); PA(20:4(5Z,7E,11Z,14Z)-OH(9)/i-18:0); PA(20:4(5Z,7E,11Z,14Z)-OH(9)/i-19:0); PA(20:4(5Z,7E,11Z,14Z)-OH(9)/i-20:0); PA(20:4(5Z,7E,11Z,14Z)-OH(9)/i-21:0); PA(20:4(5Z,7E,11Z,14Z)-OH(9)/i-22:0); PA(20:4(5Z,7E,11Z,14Z)-OH(9)/i-24:0); PA(20:4(5Z,7E,11Z,14Z)-OH(9)/P-16:0); PA(20:4(5Z,8Z,10E,14Z)-OH(12S)/10:0); PA(20:4(5Z,8Z,10E,14Z)-OH(12S)/12:0); PA(20:4(5Z,8Z,10E,14Z)-OH(12S)/13:0); PA(20:4(5Z,8Z,10E,14Z)-OH(12S)/14:0); PA(20:4(5Z,8Z,10E,14Z)-OH(12S)/14:1(9Z)); PA(20:4(5Z,8Z,10E,14Z)-OH(12S)/15:0); PA(20:4(5Z,8Z,10E,14Z)-OH(12S)/16:0); PA(20:4(5Z,8Z,10E,14Z)-OH(12S)/16:1(9Z)); PA(20:4(5Z,8Z,10E,14Z)-OH(12S)/17:0); PA(20:4(5Z,8Z,10E,14Z)-OH(12S)/18:0); PA(20:4(5Z,8Z,10E,14Z)-OH(12S)/18:1(11Z)); PA(20:4(5Z,8Z,10E,14Z)-OH(12S)/18:1(9Z)); PA(20:4(5Z,8Z,10E,14Z)-OH(12S)/18:2(9Z,11Z)); PA(20:4(5Z,8Z,10E,14Z)-OH(12S)/18:2(9Z,12Z)); PA(20:4(5Z,8Z,10E,14Z)-OH(12S)/18:3(6Z,9Z,12Z)); PA(20:4(5Z,8Z,10E,14Z)-OH(12S)/18:3(9Z,12Z,15Z)); PA(20:4(5Z,8Z,10E,14Z)-OH(12S)/18:4(6Z,9Z,12Z,15Z)); PA(20:4(5Z,8Z,10E,14Z)-OH(12S)/19:0); PA(20:4(5Z,8Z,10E,14Z)-OH(12S)/19:2(10Z,13Z)); PA(20:4(5Z,8Z,10E,14Z)-OH(12S)/20:0); PA(20:4(5Z,8Z,10E,14Z)-OH(12S)/20:1(11Z)); PA(20:4(5Z,8Z,10E,14Z)-OH(12S)/20:2(11Z,14Z)); PA(20:4(5Z,8Z,10E,14Z)-OH(12S)/20:3(5Z,8Z,11Z)); PA(20:4(5Z,8Z,10E,14Z)-OH(12S)/20:3(8Z,11Z,14Z)); PA(20:4(5Z,8Z,10E,14Z)-OH(12S)/20:4(5Z,8Z,11Z,14Z)); PA(20:4(5Z,8Z,10E,14Z)-OH(12S)/20:4(8Z,11Z,14Z,17Z)); PA(20:4(5Z,8Z,10E,14Z)-OH(12S)/20:5(5Z,8Z,11Z,14Z,17Z)); PA(20:4(5Z,8Z,10E,14Z)-OH(12S)/21:0); PA(20:4(5Z,8Z,10E,14Z)-OH(12S)/22:0); PA(20:4(5Z,8Z,10E,14Z)-OH(12S)/22:1(13Z)); PA(20:4(5Z,8Z,10E,14Z)-OH(12S)/22:2(13Z,16Z)); PA(20:4(5Z,8Z,10E,14Z)-OH(12S)/22:4(7Z,10Z,13Z,16Z)); PA(20:4(5Z,8Z,10E,14Z)-OH(12S)/22:5(4Z,7Z,10Z,13Z,16Z)); PA(20:4(5Z,8Z,10E,14Z)-OH(12S)/22:5(7Z,10Z,13Z,16Z,19Z)); PA(20:4(5Z,8Z,10E,14Z)-OH(12S)/22:6(4Z,7Z,10Z,13Z,16Z,19Z)); PA(20:4(5Z,8Z,10E,14Z)-OH(12S)/24:0); PA(20:4(5Z,8Z,10E,14Z)-OH(12S)/24:1(15Z)); PA(20:4(5Z,8Z,10E,14Z)-OH(12S)/2:0); PA(20:4(5Z,8Z,10E,14Z)-OH(12S)/8:0); PA(20:4(5Z,8Z,10E,14Z)-OH(12S)/a-13:0); PA(20:4(5Z,8Z,10E,14Z)-OH(12S)/a-15:0); PA(20:4(5Z,8Z,10E,14Z)-OH(12S)/a-17:0); PA(20:4(5Z,8Z,10E,14Z)-OH(12S)/a-21:0); PA(20:4(5Z,8Z,10E,14Z)-OH(12S)/a-25:0); PA(20:4(5Z,8Z,10E,14Z)-OH(12S)/i-12:0); PA(20:4(5Z,8Z,10E,14Z)-OH(12S)/i-13:0); PA(20:4(5Z,8Z,10E,14Z)-OH(12S)/i-14:0); PA(20:4(5Z,8Z,10E,14Z)-OH(12S)/i-15:0); PA(20:4(5Z,8Z,10E,14Z)-OH(12S)/i-16:0); PA(20:4(5Z,8Z,10E,14Z)-OH(12S)/i-17:0); PA(20:4(5Z,8Z,10E,14Z)-OH(12S)/i-18:0); PA(20:4(5Z,8Z,10E,14Z)-OH(12S)/i-19:0); PA(20:4(5Z,8Z,10E,14Z)-OH(12S)/i-20:0); PA(20:4(5Z,8Z,10E,14Z)-OH(12S)/i-21:0); PA(20:4(5Z,8Z,10E,14Z)-OH(12S)/i-22:0); PA(20:4(5Z,8Z,10E,14Z)-OH(12S)/i-24:0); PA(20:4(5Z,8Z,10E,14Z)-OH(12S)/P-16:0); PA(20:4(5Z,8Z,11Z,13E)+=O(15)/10:0); PA(20:4(5Z,8Z,11Z,13E)+=O(15)/12:0); PA(20:4(5Z,8Z,11Z,13E)+=O(15)/13:0); PA(20:4(5Z,8Z,11Z,13E)+=O(15)/14:0); PA(20:4(5Z,8Z,11Z,13E)+=O(15)/14:1(9Z)); PA(20:4(5Z,8Z,11Z,13E)+=O(15)/15:0); PA(20:4(5Z,8Z,11Z,13E)+=O(15)/16:0); PA(20:4(5Z,8Z,11Z,13E)+=O(15)/16:1(9Z)); PA(20:4(5Z,8Z,11Z,13E)+=O(15)/17:0); PA(20:4(5Z,8Z,11Z,13E)+=O(15)/18:0); PA(20:4(5Z,8Z,11Z,13E)+=O(15)/18:1(11Z)); PA(20:4(5Z,8Z,11Z,13E)+=O(15)/18:1(9Z)); PA(20:4(5Z,8Z,11Z,13E)+=O(15)/18:2(9Z,11Z)); PA(20:4(5Z,8Z,11Z,13E)+=O(15)/18:2(9Z,12Z)); PA(20:4(5Z,8Z,11Z,13E)+=O(15)/18:3(6Z,9Z,12Z)); PA(20:4(5Z,8Z,11Z,13E)+=O(15)/18:3(9Z,12Z,15Z)); PA(20:4(5Z,8Z,11Z,13E)+=O(15)/18:4(6Z,9Z,12Z,15Z)); PA(20:4(5Z,8Z,11Z,13E)+=O(15)/19:0); PA(20:4(5Z,8Z,11Z,13E)+=O(15)/19:2(10Z,13Z)); PA(20:4(5Z,8Z,11Z,13E)+=O(15)/20:0); PA(20:4(5Z,8Z,11Z,13E)+=O(15)/20:1(11Z)); PA(20:4(5Z,8Z,11Z,13E)+=O(15)/20:2(11Z,14Z)); PA(20:4(5Z,8Z,11Z,13E)+=O(15)/20:3(5Z,8Z,11Z)); PA(20:4(5Z,8Z,11Z,13E)+=O(15)/20:3(8Z,11Z,14Z)); PA(20:4(5Z,8Z,11Z,13E)+=O(15)/20:4(5Z,8Z,11Z,14Z)); PA(20:4(5Z,8Z,11Z,13E)+=O(15)/20:4(8Z,11Z,14Z,17Z)); PA(20:4(5Z,8Z,11Z,13E)+=O(15)/20:5(5Z,8Z,11Z,14Z,17Z)); PA(20:4(5Z,8Z,11Z,13E)+=O(15)/21:0); PA(20:4(5Z,8Z,11Z,13E)+=O(15)/22:0); PA(20:4(5Z,8Z,11Z,13E)+=O(15)/22:1(13Z)); PA(20:4(5Z,8Z,11Z,13E)+=O(15)/22:2(13Z,16Z)); PA(20:4(5Z,8Z,11Z,13E)+=O(15)/22:4(7Z,10Z,13Z,16Z)); PA(20:4(5Z,8Z,11Z,13E)+=O(15)/22:5(4Z,7Z,10Z,13Z,16Z)); PA(20:4(5Z,8Z,11Z,13E)+=O(15)/22:5(7Z,10Z,13Z,16Z,19Z)); PA(20:4(5Z,8Z,11Z,13E)+=O(15)/22:6(4Z,7Z,10Z,13Z,16Z,19Z)); PA(20:4(5Z,8Z,11Z,13E)+=O(15)/24:0); PA(20:4(5Z,8Z,11Z,13E)+=O(15)/24:1(15Z)); PA(20:4(5Z,8Z,11Z,13E)+=O(15)/2:0); PA(20:4(5Z,8Z,11Z,13E)+=O(15)/8:0); PA(20:4(5Z,8Z,11Z,13E)+=O(15)/a-13:0); PA(20:4(5Z,8Z,11Z,13E)+=O(15)/a-15:0); PA(20:4(5Z,8Z,11Z,13E)+=O(15)/a-17:0); PA(20:4(5Z,8Z,11Z,13E)+=O(15)/a-21:0); PA(20:4(5Z,8Z,11Z,13E)+=O(15)/a-25:0); PA(20:4(5Z,8Z,11Z,13E)+=O(15)/i-12:0); PA(20:4(5Z,8Z,11Z,13E)+=O(15)/i-13:0); PA(20:4(5Z,8Z,11Z,13E)+=O(15)/i-14:0); PA(20:4(5Z,8Z,11Z,13E)+=O(15)/i-15:0); PA(20:4(5Z,8Z,11Z,13E)+=O(15)/i-16:0); PA(20:4(5Z,8Z,11Z,13E)+=O(15)/i-17:0); PA(20:4(5Z,8Z,11Z,13E)+=O(15)/i-18:0); PA(20:4(5Z,8Z,11Z,13E)+=O(15)/i-19:0); PA(20:4(5Z,8Z,11Z,13E)+=O(15)/i-20:0); PA(20:4(5Z,8Z,11Z,13E)+=O(15)/i-21:0); PA(20:4(5Z,8Z,11Z,13E)+=O(15)/i-22:0); PA(20:4(5Z,8Z,11Z,13E)+=O(15)/i-24:0); PA(20:4(5Z,8Z,11Z,13E)+=O(15)/P-16:0); PA(20:4(5Z,8Z,11Z,13E)-OH(15S)/10:0); PA(20:4(5Z,8Z,11Z,13E)-OH(15S)/12:0); PA(20:4(5Z,8Z,11Z,13E)-OH(15S)/13:0); PA(20:4(5Z,8Z,11Z,13E)-OH(15S)/14:0); PA(20:4(5Z,8Z,11Z,13E)-OH(15S)/14:1(9Z)); PA(20:4(5Z,8Z,11Z,13E)-OH(15S)/15:0); PA(20:4(5Z,8Z,11Z,13E)-OH(15S)/16:0); PA(20:4(5Z,8Z,11Z,13E)-OH(15S)/16:1(9Z)); PA(20:4(5Z,8Z,11Z,13E)-OH(15S)/17:0); PA(20:4(5Z,8Z,11Z,13E)-OH(15S)/18:0); PA(20:4(5Z,8Z,11Z,13E)-OH(15S)/18:1(11Z)); PA(20:4(5Z,8Z,11Z,13E)-OH(15S)/18:1(9Z)); PA(20:4(5Z,8Z,11Z,13E)-OH(15S)/18:2(9Z,11Z)); PA(20:4(5Z,8Z,11Z,13E)-OH(15S)/18:2(9Z,12Z)); PA(20:4(5Z,8Z,11Z,13E)-OH(15S)/18:3(6Z,9Z,12Z)); PA(20:4(5Z,8Z,11Z,13E)-OH(15S)/18:3(9Z,12Z,15Z)); PA(20:4(5Z,8Z,11Z,13E)-OH(15S)/18:4(6Z,9Z,12Z,15Z)); PA(20:4(5Z,8Z,11Z,13E)-OH(15S)/19:0); PA(20:4(5Z,8Z,11Z,13E)-OH(15S)/19:2(10Z,13Z)); PA(20:4(5Z,8Z,11Z,13E)-OH(15S)/20:0); PA(20:4(5Z,8Z,11Z,13E)-OH(15S)/20:1(11Z)); PA(20:4(5Z,8Z,11Z,13E)-OH(15S)/20:2(11Z,14Z)); PA(20:4(5Z,8Z,11Z,13E)-OH(15S)/20:3(5Z,8Z,11Z)); PA(20:4(5Z,8Z,11Z,13E)-OH(15S)/20:3(8Z,11Z,14Z)); PA(20:4(5Z,8Z,11Z,13E)-OH(15S)/20:4(5Z,8Z,11Z,14Z)); PA(20:4(5Z,8Z,11Z,13E)-OH(15S)/20:4(8Z,11Z,14Z,17Z)); PA(20:4(5Z,8Z,11Z,13E)-OH(15S)/20:5(5Z,8Z,11Z,14Z,17Z)); PA(20:4(5Z,8Z,11Z,13E)-OH(15S)/21:0); PA(20:4(5Z,8Z,11Z,13E)-OH(15S)/22:0); PA(20:4(5Z,8Z,11Z,13E)-OH(15S)/22:1(13Z)); PA(20:4(5Z,8Z,11Z,13E)-OH(15S)/22:2(13Z,16Z)); PA(20:4(5Z,8Z,11Z,13E)-OH(15S)/22:4(7Z,10Z,13Z,16Z)); PA(20:4(5Z,8Z,11Z,13E)-OH(15S)/22:5(4Z,7Z,10Z,13Z,16Z)); PA(20:4(5Z,8Z,11Z,13E)-OH(15S)/22:5(7Z,10Z,13Z,16Z,19Z)); PA(20:4(5Z,8Z,11Z,13E)-OH(15S)/22:6(4Z,7Z,10Z,13Z,16Z,19Z)); PA(20:4(5Z,8Z,11Z,13E)-OH(15S)/24:0); PA(20:4(5Z,8Z,11Z,13E)-OH(15S)/24:1(15Z)); PA(20:4(5Z,8Z,11Z,13E)-OH(15S)/2:0); PA(20:4(5Z,8Z,11Z,13E)-OH(15S)/8:0); PA(20:4(5Z,8Z,11Z,13E)-OH(15S)/a-13:0); PA(20:4(5Z,8Z,11Z,13E)-OH(15S)/a-15:0); PA(20:4(5Z,8Z,11Z,13E)-OH(15S)/a-17:0); PA(20:4(5Z,8Z,11Z,13E)-OH(15S)/a-21:0); PA(20:4(5Z,8Z,11Z,13E)-OH(15S)/a-25:0); PA(20:4(5Z,8Z,11Z,13E)-OH(15S)/i-12:0); PA(20:4(5Z,8Z,11Z,13E)-OH(15S)/i-13:0); PA(20:4(5Z,8Z,11Z,13E)-OH(15S)/i-14:0); PA(20:4(5Z,8Z,11Z,13E)-OH(15S)/i-15:0); PA(20:4(5Z,8Z,11Z,13E)-OH(15S)/i-16:0); PA(20:4(5Z,8Z,11Z,13E)-OH(15S)/i-17:0); PA(20:4(5Z,8Z,11Z,13E)-OH(15S)/i-18:0); PA(20:4(5Z,8Z,11Z,13E)-OH(15S)/i-19:0); PA(20:4(5Z,8Z,11Z,13E)-OH(15S)/i-20:0); PA(20:4(5Z,8Z,11Z,13E)-OH(15S)/i-21:0); PA(20:4(5Z,8Z,11Z,13E)-OH(15S)/i-22:0); PA(20:4(5Z,8Z,11Z,13E)-OH(15S)/i-24:0); PA(20:4(5Z,8Z,11Z,13E)-OH(15S)/P-16:0); PA(20:4(5Z,8Z,11Z,14Z)-OH(16R)/10:0); PA(20:4(5Z,8Z,11Z,14Z)-OH(16R)/12:0); PA(20:4(5Z,8Z,11Z,14Z)-OH(16R)/13:0); PA(20:4(5Z,8Z,11Z,14Z)-OH(16R)/14:0); PA(20:4(5Z,8Z,11Z,14Z)-OH(16R)/14:1(9Z)); PA(20:4(5Z,8Z,11Z,14Z)-OH(16R)/15:0); PA(20:4(5Z,8Z,11Z,14Z)-OH(16R)/16:0); PA(20:4(5Z,8Z,11Z,14Z)-OH(16R)/16:1(9Z)); PA(20:4(5Z,8Z,11Z,14Z)-OH(16R)/17:0); PA(20:4(5Z,8Z,11Z,14Z)-OH(16R)/18:0); PA(20:4(5Z,8Z,11Z,14Z)-OH(16R)/18:1(11Z)); PA(20:4(5Z,8Z,11Z,14Z)-OH(16R)/18:1(9Z)); PA(20:4(5Z,8Z,11Z,14Z)-OH(16R)/18:2(9Z,11Z)); PA(20:4(5Z,8Z,11Z,14Z)-OH(16R)/18:2(9Z,12Z)); PA(20:4(5Z,8Z,11Z,14Z)-OH(16R)/18:3(6Z,9Z,12Z)); PA(20:4(5Z,8Z,11Z,14Z)-OH(16R)/18:3(9Z,12Z,15Z)); PA(20:4(5Z,8Z,11Z,14Z)-OH(16R)/18:4(6Z,9Z,12Z,15Z)); PA(20:4(5Z,8Z,11Z,14Z)-OH(16R)/19:0); PA(20:4(5Z,8Z,11Z,14Z)-OH(16R)/19:2(10Z,13Z)); PA(20:4(5Z,8Z,11Z,14Z)-OH(16R)/20:0); PA(20:4(5Z,8Z,11Z,14Z)-OH(16R)/20:1(11Z)); PA(20:4(5Z,8Z,11Z,14Z)-OH(16R)/20:2(11Z,14Z)); PA(20:4(5Z,8Z,11Z,14Z)-OH(16R)/20:3(5Z,8Z,11Z)); PA(20:4(5Z,8Z,11Z,14Z)-OH(16R)/20:3(8Z,11Z,14Z)); PA(20:4(5Z,8Z,11Z,14Z)-OH(16R)/20:4(5Z,8Z,11Z,14Z)); PA(20:4(5Z,8Z,11Z,14Z)-OH(16R)/20:4(8Z,11Z,14Z,17Z)); PA(20:4(5Z,8Z,11Z,14Z)-OH(16R)/20:5(5Z,8Z,11Z,14Z,17Z)); PA(20:4(5Z,8Z,11Z,14Z)-OH(16R)/21:0); PA(20:4(5Z,8Z,11Z,14Z)-OH(16R)/22:0); PA(20:4(5Z,8Z,11Z,14Z)-OH(16R)/22:1(13Z)); PA(20:4(5Z,8Z,11Z,14Z)-OH(16R)/22:2(13Z,16Z)); PA(20:4(5Z,8Z,11Z,14Z)-OH(16R)/22:4(7Z,10Z,13Z,16Z)); PA(20:4(5Z,8Z,11Z,14Z)-OH(16R)/22:5(4Z,7Z,10Z,13Z,16Z)); PA(20:4(5Z,8Z,11Z,14Z)-OH(16R)/22:5(7Z,10Z,13Z,16Z,19Z)); PA(20:4(5Z,8Z,11Z,14Z)-OH(16R)/22:6(4Z,7Z,10Z,13Z,16Z,19Z)); PA(20:4(5Z,8Z,11Z,14Z)-OH(16R)/24:0); PA(20:4(5Z,8Z,11Z,14Z)-OH(16R)/24:1(15Z)); PA(20:4(5Z,8Z,11Z,14Z)-OH(16R)/2:0); PA(20:4(5Z,8Z,11Z,14Z)-OH(16R)/8:0); PA(20:4(5Z,8Z,11Z,14Z)-OH(16R)/a-13:0); PA(20:4(5Z,8Z,11Z,14Z)-OH(16R)/a-15:0); PA(20:4(5Z,8Z,11Z,14Z)-OH(16R)/a-17:0); PA(20:4(5Z,8Z,11Z,14Z)-OH(16R)/a-21:0); PA(20:4(5Z,8Z,11Z,14Z)-OH(16R)/a-25:0); PA(20:4(5Z,8Z,11Z,14Z)-OH(16R)/i-12:0); PA(20:4(5Z,8Z,11Z,14Z)-OH(16R)/i-13:0); PA(20:4(5Z,8Z,11Z,14Z)-OH(16R)/i-14:0); PA(20:4(5Z,8Z,11Z,14Z)-OH(16R)/i-15:0); PA(20:4(5Z,8Z,11Z,14Z)-OH(16R)/i-16:0); PA(20:4(5Z,8Z,11Z,14Z)-OH(16R)/i-17:0); PA(20:4(5Z,8Z,11Z,14Z)-OH(16R)/i-18:0); PA(20:4(5Z,8Z,11Z,14Z)-OH(16R)/i-19:0); PA(20:4(5Z,8Z,11Z,14Z)-OH(16R)/i-20:0); PA(20:4(5Z,8Z,11Z,14Z)-OH(16R)/i-21:0); PA(20:4(5Z,8Z,11Z,14Z)-OH(16R)/i-22:0); PA(20:4(5Z,8Z,11Z,14Z)-OH(16R)/i-24:0); PA(20:4(5Z,8Z,11Z,14Z)-OH(16R)/P-16:0); PA(20:4(5Z,8Z,11Z,14Z)-OH(17)/10:0); PA(20:4(5Z,8Z,11Z,14Z)-OH(17)/12:0); PA(20:4(5Z,8Z,11Z,14Z)-OH(17)/13:0); PA(20:4(5Z,8Z,11Z,14Z)-OH(17)/14:0); PA(20:4(5Z,8Z,11Z,14Z)-OH(17)/14:1(9Z)); PA(20:4(5Z,8Z,11Z,14Z)-OH(17)/15:0); PA(20:4(5Z,8Z,11Z,14Z)-OH(17)/16:0); PA(20:4(5Z,8Z,11Z,14Z)-OH(17)/16:1(9Z)); PA(20:4(5Z,8Z,11Z,14Z)-OH(17)/17:0); PA(20:4(5Z,8Z,11Z,14Z)-OH(17)/18:0); PA(20:4(5Z,8Z,11Z,14Z)-OH(17)/18:1(11Z)); PA(20:4(5Z,8Z,11Z,14Z)-OH(17)/18:1(9Z)); PA(20:4(5Z,8Z,11Z,14Z)-OH(17)/18:2(9Z,11Z)); PA(20:4(5Z,8Z,11Z,14Z)-OH(17)/18:2(9Z,12Z)); PA(20:4(5Z,8Z,11Z,14Z)-OH(17)/18:3(6Z,9Z,12Z)); PA(20:4(5Z,8Z,11Z,14Z)-OH(17)/18:3(9Z,12Z,15Z)); PA(20:4(5Z,8Z,11Z,14Z)-OH(17)/18:4(6Z,9Z,12Z,15Z)); PA(20:4(5Z,8Z,11Z,14Z)-OH(17)/19:0); PA(20:4(5Z,8Z,11Z,14Z)-OH(17)/19:2(10Z,13Z)); PA(20:4(5Z,8Z,11Z,14Z)-OH(17)/20:0); PA(20:4(5Z,8Z,11Z,14Z)-OH(17)/20:1(11Z)); PA(20:4(5Z,8Z,11Z,14Z)-OH(17)/20:2(11Z,14Z)); PA(20:4(5Z,8Z,11Z,14Z)-OH(17)/20:3(5Z,8Z,11Z)); PA(20:4(5Z,8Z,11Z,14Z)-OH(17)/20:3(8Z,11Z,14Z)); PA(20:4(5Z,8Z,11Z,14Z)-OH(17)/20:4(5Z,8Z,11Z,14Z)); PA(20:4(5Z,8Z,11Z,14Z)-OH(17)/20:4(8Z,11Z,14Z,17Z)); PA(20:4(5Z,8Z,11Z,14Z)-OH(17)/20:5(5Z,8Z,11Z,14Z,17Z)); PA(20:4(5Z,8Z,11Z,14Z)-OH(17)/21:0); PA(20:4(5Z,8Z,11Z,14Z)-OH(17)/22:0); PA(20:4(5Z,8Z,11Z,14Z)-OH(17)/22:1(13Z)); PA(20:4(5Z,8Z,11Z,14Z)-OH(17)/22:2(13Z,16Z)); PA(20:4(5Z,8Z,11Z,14Z)-OH(17)/22:4(7Z,10Z,13Z,16Z)); PA(20:4(5Z,8Z,11Z,14Z)-OH(17)/22:5(4Z,7Z,10Z,13Z,16Z)); PA(20:4(5Z,8Z,11Z,14Z)-OH(17)/22:5(7Z,10Z,13Z,16Z,19Z)); PA(20:4(5Z,8Z,11Z,14Z)-OH(17)/22:6(4Z,7Z,10Z,13Z,16Z,19Z)); PA(20:4(5Z,8Z,11Z,14Z)-OH(17)/24:0); PA(20:4(5Z,8Z,11Z,14Z)-OH(17)/24:1(15Z)); PA(20:4(5Z,8Z,11Z,14Z)-OH(17)/2:0); PA(20:4(5Z,8Z,11Z,14Z)-OH(17)/8:0); PA(20:4(5Z,8Z,11Z,14Z)-OH(17)/a-13:0); PA(20:4(5Z,8Z,11Z,14Z)-OH(17)/a-15:0); PA(20:4(5Z,8Z,11Z,14Z)-OH(17)/a-17:0); PA(20:4(5Z,8Z,11Z,14Z)-OH(17)/a-21:0); PA(20:4(5Z,8Z,11Z,14Z)-OH(17)/a-25:0); PA(20:4(5Z,8Z,11Z,14Z)-OH(17)/i-12:0); PA(20:4(5Z,8Z,11Z,14Z)-OH(17)/i-13:0); PA(20:4(5Z,8Z,11Z,14Z)-OH(17)/i-14:0); PA(20:4(5Z,8Z,11Z,14Z)-OH(17)/i-15:0); PA(20:4(5Z,8Z,11Z,14Z)-OH(17)/i-16:0); PA(20:4(5Z,8Z,11Z,14Z)-OH(17)/i-17:0); PA(20:4(5Z,8Z,11Z,14Z)-OH(17)/i-18:0); PA(20:4(5Z,8Z,11Z,14Z)-OH(17)/i-19:0); PA(20:4(5Z,8Z,11Z,14Z)-OH(17)/i-20:0); PA(20:4(5Z,8Z,11Z,14Z)-OH(17)/i-21:0); PA(20:4(5Z,8Z,11Z,14Z)-OH(17)/i-22:0); PA(20:4(5Z,8Z,11Z,14Z)-OH(17)/i-24:0); PA(20:4(5Z,8Z,11Z,14Z)-OH(17)/P-16:0); PA(20:4(5Z,8Z,11Z,14Z)-OH(18R)/10:0); PA(20:4(5Z,8Z,11Z,14Z)-OH(18R)/12:0); PA(20:4(5Z,8Z,11Z,14Z)-OH(18R)/13:0); PA(20:4(5Z,8Z,11Z,14Z)-OH(18R)/14:0); PA(20:4(5Z,8Z,11Z,14Z)-OH(18R)/14:1(9Z)); PA(20:4(5Z,8Z,11Z,14Z)-OH(18R)/15:0); PA(20:4(5Z,8Z,11Z,14Z)-OH(18R)/16:0); PA(20:4(5Z,8Z,11Z,14Z)-OH(18R)/16:1(9Z)); PA(20:4(5Z,8Z,11Z,14Z)-OH(18R)/17:0); PA(20:4(5Z,8Z,11Z,14Z)-OH(18R)/18:0); PA(20:4(5Z,8Z,11Z,14Z)-OH(18R)/18:1(11Z)); PA(20:4(5Z,8Z,11Z,14Z)-OH(18R)/18:1(9Z)); PA(20:4(5Z,8Z,11Z,14Z)-OH(18R)/18:2(9Z,11Z)); PA(20:4(5Z,8Z,11Z,14Z)-OH(18R)/18:2(9Z,12Z)); PA(20:4(5Z,8Z,11Z,14Z)-OH(18R)/18:3(6Z,9Z,12Z)); PA(20:4(5Z,8Z,11Z,14Z)-OH(18R)/18:3(9Z,12Z,15Z)); PA(20:4(5Z,8Z,11Z,14Z)-OH(18R)/18:4(6Z,9Z,12Z,15Z)); PA(20:4(5Z,8Z,11Z,14Z)-OH(18R)/19:0); PA(20:4(5Z,8Z,11Z,14Z)-OH(18R)/19:2(10Z,13Z)); PA(20:4(5Z,8Z,11Z,14Z)-OH(18R)/20:0); PA(20:4(5Z,8Z,11Z,14Z)-OH(18R)/20:1(11Z)); PA(20:4(5Z,8Z,11Z,14Z)-OH(18R)/20:2(11Z,14Z)); PA(20:4(5Z,8Z,11Z,14Z)-OH(18R)/20:3(5Z,8Z,11Z)); PA(20:4(5Z,8Z,11Z,14Z)-OH(18R)/20:3(8Z,11Z,14Z)); PA(20:4(5Z,8Z,11Z,14Z)-OH(18R)/20:4(5Z,8Z,11Z,14Z)); PA(20:4(5Z,8Z,11Z,14Z)-OH(18R)/20:4(8Z,11Z,14Z,17Z)); PA(20:4(5Z,8Z,11Z,14Z)-OH(18R)/20:5(5Z,8Z,11Z,14Z,17Z)); PA(20:4(5Z,8Z,11Z,14Z)-OH(18R)/21:0); PA(20:4(5Z,8Z,11Z,14Z)-OH(18R)/22:0); PA(20:4(5Z,8Z,11Z,14Z)-OH(18R)/22:1(13Z)); PA(20:4(5Z,8Z,11Z,14Z)-OH(18R)/22:2(13Z,16Z)); PA(20:4(5Z,8Z,11Z,14Z)-OH(18R)/22:4(7Z,10Z,13Z,16Z)); PA(20:4(5Z,8Z,11Z,14Z)-OH(18R)/22:5(4Z,7Z,10Z,13Z,16Z)); PA(20:4(5Z,8Z,11Z,14Z)-OH(18R)/22:5(7Z,10Z,13Z,16Z,19Z)); PA(20:4(5Z,8Z,11Z,14Z)-OH(18R)/22:6(4Z,7Z,10Z,13Z,16Z,19Z)); PA(20:4(5Z,8Z,11Z,14Z)-OH(18R)/24:0); PA(20:4(5Z,8Z,11Z,14Z)-OH(18R)/24:1(15Z)); PA(20:4(5Z,8Z,11Z,14Z)-OH(18R)/2:0); PA(20:4(5Z,8Z,11Z,14Z)-OH(18R)/8:0); PA(20:4(5Z,8Z,11Z,14Z)-OH(18R)/a-13:0); PA(20:4(5Z,8Z,11Z,14Z)-OH(18R)/a-15:0); PA(20:4(5Z,8Z,11Z,14Z)-OH(18R)/a-17:0); PA(20:4(5Z,8Z,11Z,14Z)-OH(18R)/a-21:0); PA(20:4(5Z,8Z,11Z,14Z)-OH(18R)/a-25:0); PA(20:4(5Z,8Z,11Z,14Z)-OH(18R)/i-12:0); PA(20:4(5Z,8Z,11Z,14Z)-OH(18R)/i-13:0); PA(20:4(5Z,8Z,11Z,14Z)-OH(18R)/i-14:0); PA(20:4(5Z,8Z,11Z,14Z)-OH(18R)/i-15:0); PA(20:4(5Z,8Z,11Z,14Z)-OH(18R)/i-16:0); PA(20:4(5Z,8Z,11Z,14Z)-OH(18R)/i-17:0); PA(20:4(5Z,8Z,11Z,14Z)-OH(18R)/i-18:0); PA(20:4(5Z,8Z,11Z,14Z)-OH(18R)/i-19:0); PA(20:4(5Z,8Z,11Z,14Z)-OH(18R)/i-20:0); PA(20:4(5Z,8Z,11Z,14Z)-OH(18R)/i-21:0); PA(20:4(5Z,8Z,11Z,14Z)-OH(18R)/i-22:0); PA(20:4(5Z,8Z,11Z,14Z)-OH(18R)/i-24:0); PA(20:4(5Z,8Z,11Z,14Z)-OH(18R)/P-16:0); PA(20:4(5Z,8Z,11Z,14Z)-OH(19S)/10:0); PA(20:4(5Z,8Z,11Z,14Z)-OH(19S)/12:0); PA(20:4(5Z,8Z,11Z,14Z)-OH(19S)/13:0); PA(20:4(5Z,8Z,11Z,14Z)-OH(19S)/14:0); PA(20:4(5Z,8Z,11Z,14Z)-OH(19S)/14:1(9Z)); PA(20:4(5Z,8Z,11Z,14Z)-OH(19S)/15:0); PA(20:4(5Z,8Z,11Z,14Z)-OH(19S)/16:0); PA(20:4(5Z,8Z,11Z,14Z)-OH(19S)/16:1(9Z)); PA(20:4(5Z,8Z,11Z,14Z)-OH(19S)/17:0); PA(20:4(5Z,8Z,11Z,14Z)-OH(19S)/18:0); PA(20:4(5Z,8Z,11Z,14Z)-OH(19S)/18:1(11Z)); PA(20:4(5Z,8Z,11Z,14Z)-OH(19S)/18:1(9Z)); PA(20:4(5Z,8Z,11Z,14Z)-OH(19S)/18:2(9Z,11Z)); PA(20:4(5Z,8Z,11Z,14Z)-OH(19S)/18:2(9Z,12Z)); PA(20:4(5Z,8Z,11Z,14Z)-OH(19S)/18:3(6Z,9Z,12Z)); PA(20:4(5Z,8Z,11Z,14Z)-OH(19S)/18:3(9Z,12Z,15Z)); PA(20:4(5Z,8Z,11Z,14Z)-OH(19S)/18:4(6Z,9Z,12Z,15Z)); PA(20:4(5Z,8Z,11Z,14Z)-OH(19S)/19:0); PA(20:4(5Z,8Z,11Z,14Z)-OH(19S)/19:2(10Z,13Z)); PA(20:4(5Z,8Z,11Z,14Z)-OH(19S)/20:0); PA(20:4(5Z,8Z,11Z,14Z)-OH(19S)/20:1(11Z)); PA(20:4(5Z,8Z,11Z,14Z)-OH(19S)/20:2(11Z,14Z)); PA(20:4(5Z,8Z,11Z,14Z)-OH(19S)/20:3(5Z,8Z,11Z)); PA(20:4(5Z,8Z,11Z,14Z)-OH(19S)/20:3(8Z,11Z,14Z)); PA(20:4(5Z,8Z,11Z,14Z)-OH(19S)/20:4(5Z,8Z,11Z,14Z)); PA(20:4(5Z,8Z,11Z,14Z)-OH(19S)/20:4(8Z,11Z,14Z,17Z)); PA(20:4(5Z,8Z,11Z,14Z)-OH(19S)/20:5(5Z,8Z,11Z,14Z,17Z)); PA(20:4(5Z,8Z,11Z,14Z)-OH(19S)/21:0); PA(20:4(5Z,8Z,11Z,14Z)-OH(19S)/22:0); PA(20:4(5Z,8Z,11Z,14Z)-OH(19S)/22:1(13Z)); PA(20:4(5Z,8Z,11Z,14Z)-OH(19S)/22:2(13Z,16Z)); PA(20:4(5Z,8Z,11Z,14Z)-OH(19S)/22:4(7Z,10Z,13Z,16Z)); PA(20:4(5Z,8Z,11Z,14Z)-OH(19S)/22:5(4Z,7Z,10Z,13Z,16Z)); PA(20:4(5Z,8Z,11Z,14Z)-OH(19S)/22:5(7Z,10Z,13Z,16Z,19Z)); PA(20:4(5Z,8Z,11Z,14Z)-OH(19S)/22:6(4Z,7Z,10Z,13Z,16Z,19Z)); PA(20:4(5Z,8Z,11Z,14Z)-OH(19S)/24:0); PA(20:4(5Z,8Z,11Z,14Z)-OH(19S)/24:1(15Z)); PA(20:4(5Z,8Z,11Z,14Z)-OH(19S)/2:0); PA(20:4(5Z,8Z,11Z,14Z)-OH(19S)/8:0); PA(20:4(5Z,8Z,11Z,14Z)-OH(19S)/a-13:0); PA(20:4(5Z,8Z,11Z,14Z)-OH(19S)/a-15:0); PA(20:4(5Z,8Z,11Z,14Z)-OH(19S)/a-17:0); PA(20:4(5Z,8Z,11Z,14Z)-OH(19S)/a-21:0); PA(20:4(5Z,8Z,11Z,14Z)-OH(19S)/a-25:0); PA(20:4(5Z,8Z,11Z,14Z)-OH(19S)/i-12:0); PA(20:4(5Z,8Z,11Z,14Z)-OH(19S)/i-13:0); PA(20:4(5Z,8Z,11Z,14Z)-OH(19S)/i-14:0); PA(20:4(5Z,8Z,11Z,14Z)-OH(19S)/i-15:0); PA(20:4(5Z,8Z,11Z,14Z)-OH(19S)/i-16:0); PA(20:4(5Z,8Z,11Z,14Z)-OH(19S)/i-17:0); PA(20:4(5Z,8Z,11Z,14Z)-OH(19S)/i-18:0); PA(20:4(5Z,8Z,11Z,14Z)-OH(19S)/i-19:0); PA(20:4(5Z,8Z,11Z,14Z)-OH(19S)/i-20:0); PA(20:4(5Z,8Z,11Z,14Z)-OH(19S)/i-21:0); PA(20:4(5Z,8Z,11Z,14Z)-OH(19S)/i-22:0); PA(20:4(5Z,8Z,11Z,14Z)-OH(19S)/i-24:0); PA(20:4(5Z,8Z,11Z,14Z)-OH(19S)/P-16:0); PA(20:4(5Z,8Z,11Z,14Z)-OH(20)/10:0); PA(20:4(5Z,8Z,11Z,14Z)-OH(20)/12:0); PA(20:4(5Z,8Z,11Z,14Z)-OH(20)/13:0); PA(20:4(5Z,8Z,11Z,14Z)-OH(20)/14:0); PA(20:4(5Z,8Z,11Z,14Z)-OH(20)/14:1(9Z)); PA(20:4(5Z,8Z,11Z,14Z)-OH(20)/15:0); PA(20:4(5Z,8Z,11Z,14Z)-OH(20)/16:0); PA(20:4(5Z,8Z,11Z,14Z)-OH(20)/16:1(9Z)); PA(20:4(5Z,8Z,11Z,14Z)-OH(20)/17:0); PA(20:4(5Z,8Z,11Z,14Z)-OH(20)/18:0); PA(20:4(5Z,8Z,11Z,14Z)-OH(20)/18:1(11Z)); PA(20:4(5Z,8Z,11Z,14Z)-OH(20)/18:1(9Z)); PA(20:4(5Z,8Z,11Z,14Z)-OH(20)/18:2(9Z,11Z)); PA(20:4(5Z,8Z,11Z,14Z)-OH(20)/18:2(9Z,12Z)); PA(20:4(5Z,8Z,11Z,14Z)-OH(20)/18:3(6Z,9Z,12Z)); PA(20:4(5Z,8Z,11Z,14Z)-OH(20)/18:3(9Z,12Z,15Z)); PA(20:4(5Z,8Z,11Z,14Z)-OH(20)/18:4(6Z,9Z,12Z,15Z)); PA(20:4(5Z,8Z,11Z,14Z)-OH(20)/19:0); PA(20:4(5Z,8Z,11Z,14Z)-OH(20)/19:2(10Z,13Z)); PA(20:4(5Z,8Z,11Z,14Z)-OH(20)/20:0); PA(20:4(5Z,8Z,11Z,14Z)-OH(20)/20:1(11Z)); PA(20:4(5Z,8Z,11Z,14Z)-OH(20)/20:2(11Z,14Z)); PA(20:4(5Z,8Z,11Z,14Z)-OH(20)/20:3(5Z,8Z,11Z))

Protein: Arf-GAP with GTPase, ANK repeat and PH domain-containing protein 2 (gene AGAP2, UniProt Q99490, HMDBP01603, locus 12q14.1); also called AGAP-2, Centaurin-gamma-1, Cnt-g1, GGAP2, GTP-binding and GTPase-activating protein 2, PIKE, Phosphatidylinositol-3-kinase enhancer (part 5 of 11)